A KEGG organism pathway
Organism: Orbus wheelerorum (Prokaryotes > Bacteria > other Gammaproteobacteria > Orbus)
Genes are placed on KEGG's reference pathway by orthology. The organism may not use every step.

Reaction sequence 1:
(1) D-Fructose 6-phosphate => D-Glucosamine 6-phosphate. L-Glutamine + D-Fructose 6-phosphate <=> L-Glutamate + D-Glucosamine 6-phosphate (R00768, EC 2.6.1.16). Catalysed by glutamine---fructose-6-phosphate transaminase (isomerizing): glmS (RHO14_00240).
(2) D-Glucosamine 6-phosphate => alpha-D-Glucosamine 1-phosphate. alpha-D-Glucosamine 1-phosphate <=> D-Glucosamine 6-phosphate (R02060, EC 5.4.2.10). Catalysed by phosphoglucosamine mutase: glmM (RHO14_11245).
(3) alpha-D-Glucosamine 1-phosphate => N-Acetyl-alpha-D-glucosamine 1-phosphate. Acetyl-CoA + alpha-D-Glucosamine 1-phosphate <=> CoA + N-Acetyl-alpha-D-glucosamine 1-phosphate (R05332, EC 2.3.1.157). Catalysed by bifunctional UDP-N-acetylglucosamine pyrophosphorylase / glucosamine-1-phosphate N-acetyltransferase: glmU (RHO14_00245).
(4) N-Acetyl-alpha-D-glucosamine 1-phosphate => UDP-N-acetyl-alpha-D-glucosamine. UTP + N-Acetyl-alpha-D-glucosamine 1-phosphate <=> Diphosphate + UDP-N-acetyl-alpha-D-glucosamine (R00416, EC 2.7.7.23). Catalysed by bifunctional UDP-N-acetylglucosamine pyrophosphorylase / glucosamine-1-phosphate N-acetyltransferase: glmU.
(5) UDP-N-acetyl-alpha-D-glucosamine => UDP-N-acetyl-3-(1-carboxyvinyl)-D-glucosamine. Phosphoenolpyruvate + UDP-N-acetyl-alpha-D-glucosamine <=> UDP-N-acetyl-3-(1-carboxyvinyl)-D-glucosamine + Orthophosphate (R00660, EC 2.5.1.7). Catalysed by UDP-N-acetylglucosamine 1-carboxyvinyltransferase: murA (RHO14_02265).
(6) UDP-N-acetyl-3-(1-carboxyvinyl)-D-glucosamine => UDP-N-acetylmuramate. UDP-N-acetylmuramate + NAD+ <=> UDP-N-acetyl-3-(1-carboxyvinyl)-D-glucosamine + NADH + H+ (R03191, EC 1.3.1.98). Catalysed by UDP-N-acetylmuramate dehydrogenase: murB (RHO14_03875). Alternatively: UDP-N-acetylmuramate + NADP+ <=> UDP-N-acetyl-3-(1-carboxyvinyl)-D-glucosamine + NADPH + H+ (R03192, EC 1.3.1.98). Catalysed by UDP-N-acetylmuramate dehydrogenase: murB.

Reaction sequence 2:
(1) Sedoheptulose 7-phosphate <=> D-glycero-beta-D-manno-Heptose 7-phosphate (R05645, EC 5.3.1.28). Catalysed by D-sedoheptulose 7-phosphate isomerase: lpcA (RHO14_02180).
(2) D-glycero-beta-D-manno-Heptose 7-phosphate => D-glycero-beta-D-manno-Heptose 1,7-bisphosphate. ATP + D-glycero-beta-D-manno-Heptose 7-phosphate <=> ADP + D-glycero-beta-D-manno-Heptose 1,7-bisphosphate (R05646, EC 2.7.1.167). Catalysed by D-beta-D-heptose 7-phosphate kinase / D-beta-D-heptose 1-phosphate adenosyltransferase: hldE (RHO14_10510).
(3) D-glycero-beta-D-manno-Heptose 1,7-bisphosphate => D-glycero-beta-D-manno-Heptose 1-phosphate. D-glycero-beta-D-manno-Heptose 1,7-bisphosphate + H2O <=> D-glycero-beta-D-manno-Heptose 1-phosphate + Orthophosphate (R05647, EC 3.1.3.82). Catalysed by D-glycero-D-manno-heptose 1,7-bisphosphate phosphatase: gmhB (RHO14_01320).
(4) D-glycero-beta-D-manno-Heptose 1-phosphate => ADP-D-glycero-beta-D-manno-heptose. ATP + D-glycero-beta-D-manno-Heptose 1-phosphate <=> Diphosphate + ADP-D-glycero-beta-D-manno-heptose (R05644, EC 2.7.7.70). Catalysed by D-beta-D-heptose 7-phosphate kinase / D-beta-D-heptose 1-phosphate adenosyltransferase: hldE.
(5) ADP-D-glycero-beta-D-manno-heptose <=> ADP-L-glycero-beta-D-manno-heptose (R05176, EC 5.1.3.20). Catalysed by ADP-L-glycero-D-manno-heptose 6-epimerase: rfaD (RHO14_10885).

Reaction sequence 3:
(1) alpha-D-Glucose => alpha-D-Glucose 6-phosphate. ATP + alpha-D-Glucose <=> ADP + alpha-D-Glucose 6-phosphate (R01786, EC 2.7.1.2). Catalysed by glucokinase: RHO14_06350.
(2) alpha-D-Glucose 6-phosphate => D-Glucose 1-phosphate. D-Glucose 1-phosphate <=> alpha-D-Glucose 6-phosphate (R00959, EC 5.4.2.2). Catalysed by phosphoglucomutase: pgm (RHO14_10795).
(3) D-Glucose 1-phosphate => UDP-glucose. UTP + D-Glucose 1-phosphate <=> Diphosphate + UDP-glucose (R00289, EC 2.7.7.9). Catalysed by UTP--glucose-1-phosphate uridylyltransferase: galU (RHO14_10575).

Reaction sequence 4:
(1) UDP-glucose <=> UDP-alpha-D-galactose (R00291, EC 5.1.3.2). Catalysed by UDP-glucose 4-epimerase: galE (RHO14_04530).
(2) UDP-alpha-D-galactose <=> UDP-alpha-D-galactofuranose (R00505, EC 5.4.99.9). Catalysed by UDP-galactopyranose mutase: glf (RHO14_00580).

Reaction sequence 5 (genes listed for only part of it):
(1) D-Ribulose 5-phosphate => D-Arabinose 5-phosphate. Reaction R01530. No gene is listed for this step.
(2) D-Arabinose 5-phosphate => 3-Deoxy-D-manno-octulosonate 8-phosphate. 3-Deoxy-D-manno-octulosonate 8-phosphate + Orthophosphate <=> Phosphoenolpyruvate + D-Arabinose 5-phosphate + H2O (R03254, EC 2.5.1.55). Catalysed by 2-dehydro-3-deoxyphosphooctonate aldolase (KDO 8-P synthase): kdsA (RHO14_08295).
(3) 3-Deoxy-D-manno-octulosonate 8-phosphate => 3-Deoxy-D-manno-octulosonate. Reaction R03350. No gene is listed for this step.
(4) 3-Deoxy-D-manno-octulosonate => CMP-3-deoxy-D-manno-octulosonate. CTP + 3-Deoxy-D-manno-octulosonate <=> Diphosphate + CMP-3-deoxy-D-manno-octulosonate (R03351, EC 2.7.7.38). Catalysed by 3-deoxy-manno-octulosonate cytidylyltransferase (CMP-KDO synthetase): kdsB (RHO14_05050).

Reaction sequence 6 (genes listed for only part of it):
(1) Sedoheptulose 7-phosphate <=> D-glycero-alpha-D-manno-Heptose 7-phosphate (R09769, EC 5.3.1.28). Catalysed by D-sedoheptulose 7-phosphate isomerase: lpcA.
(2) D-glycero-alpha-D-manno-Heptose 7-phosphate => D-glycero-alpha-D-manno-Heptose 1,7-bisphosphate. Reaction R09770. No gene is listed for this step.
(3) D-glycero-alpha-D-manno-Heptose 1,7-bisphosphate => D-glycero-alpha-D-manno-Heptose 1-phosphate. D-glycero-alpha-D-manno-Heptose 1,7-bisphosphate + H2O <=> D-glycero-alpha-D-manno-Heptose 1-phosphate + Orthophosphate (R09771, EC 3.1.3.83). Catalysed by D-glycero-D-manno-heptose 1,7-bisphosphate phosphatase: gmhB.
(4) D-glycero-alpha-D-manno-Heptose 1-phosphate => GDP-D-glycero-alpha-D-manno-heptose. Reaction R09772. No gene is listed for this step.

Further reactions:
* D-Fructose 6-phosphate <=> D-Mannose 6-phosphate. D-Mannose 6-phosphate <=> D-Fructose 6-phosphate (R00772, EC 5.3.1.8). Catalysed by mannose-6-phosphate isomerase: manA (RHO14_09875).
* 1,6-Anhydro-N-acetyl-beta-muramate => N-Acetylmuramic acid 6-phosphate. ATP + 1,6-Anhydro-N-acetyl-beta-muramate + H2O <=> ADP + N-Acetylmuramic acid 6-phosphate (R12755, EC 2.7.1.170). Catalysed by anhydro-N-acetylmuramic acid kinase: RHO14_00650.
* alpha-D-Glucose 6-phosphate <=> D-Fructose 6-phosphate (R13199, EC 5.3.1.9). Catalysed by glucose-6-phosphate isomerase: pgi (RHO14_00945).
* UDP-L-arabinose <=> UDP-L-arabinofuranose (R09009, EC 5.4.99.9). Catalysed by UDP-galactopyranose mutase: glf.
* D-Fructose => D-Fructose 6-phosphate. ATP + D-Fructose <=> ADP + D-Fructose 6-phosphate (R00760, EC 2.7.1.4). Catalysed by fructokinase: RHO14_08500, RHO14_08985.

This pathway is Biosynthesis of nucleotide sugars - Orbus wheelerorum.
KEGG pathway owh01250
Class: Pathway map

Modules complete in this genome:
* ADP-LDmanHep biosynthesis, sedoheptulose-7P => ADP-LDmanHep (M00064)
* UDP-Glc biosynthesis, Glc => UDP-Glc (M00549)
* UDP-GlcNAc biosynthesis, prokaryotes, Fru-6P => UDP-GlcNAc (M00909)
* UDP-MurNAc biosynthesis, Fru-6P => UDP-MurNAc (M00995)
* UDP-Galf biosynthesis, UDP-Glc => UDP-Galf (M01004)
